Cardiolipin Biosynthesis CL(i-12:0/a-13:0/i-18:0/20:0) (SMP0357182)

Organism: Homo sapiens
Category: Metabolite Pathway / Metabolic

Description:
Cardiolipin (CL) is an important component of the inner mitochondrial membrane where it constitutes about 20% of the total lipid composition. It is essential for the optimal function of numerous enzymes that are involved in mitochondrial energy metabolism (Wikipedia). Cardiolipin biosynthesis occurs mainly in the mitochondria, but there also exists an alternative synthesis route for CDP-diacylglycerol that takes place in the endoplasmic reticulum. This second route may supplement this pathway. All membrane-localized enzymes are coloured dark green in the image. First, dihydroxyacetone phosphate (or glycerone phosphate) from glycolysis is used by the cytosolic enzyme glycerol-3-phosphate dehydrogenase [NAD(+)] to synthesize sn-glycerol 3-phosphate. Second, the mitochondrial outer membrane enzyme glycerol-3-phosphate acyltransferase esterifies an acyl-group to the sn-1 position of sn-glycerol 3-phosphate to form 1-acyl-sn-glycerol 3-phosphate (lysophosphatidic acid or LPA). Third, the enzyme 1-acyl-sn-glycerol-3-phosphate acyltransferase converts LPA into phosphatidic acid (PA or 1,2-diacyl-sn-glycerol 3-phosphate) by esterifying an acyl-group to the sn-2 position of the glycerol backbone. PA is then transferred to the inner mitochondrial membrane to continue cardiolipin synthesis. Fourth, magnesium-dependent phosphatidate cytidylyltransferase catalyzes the conversion of PA into CDP-diacylglycerol. Fifth, CDP-diacylglycerol--glycerol-3-phosphate 3-phosphatidyltransferase synthesizes phosphatidylglycerophosphate (PGP). Sixth, phosphatidylglycerophosphatase and protein-tyrosine phosphatase dephosphorylates PGP to form phosphatidylglycerol (PG). Last, cardiolipin synthase catalyzes the synthesis of cardiolipin by transferring a phosphatidyl group from a second CDP-diacylglycerol to PG. It requires a divalent metal cation cofactor.

Reactions among these elements:
1. Dihydroxyacetone phosphate + NADH => Glycerol 3-phosphate + NAD; catalysed by Glycerol-3-phosphate dehydrogenase [NAD(+)], cytoplasmic (GPD1)
2. Isododecanoyl-CoA + Glycerol 3-phosphate => Coenzyme A + LysoPA(i-12:0/0:0); catalysed by Glycerol-3-phosphate acyltransferase (GPAM)
3. LysoPA(i-12:0/0:0) + Anteisotridecanoyl-CoA => PA(i-12:0/a-13:0) + Coenzyme A; catalysed by 1-Acyl-sn-glycerol-3-phosphate acyltransferase epsilon (AGPAT5)
4. Cytidine triphosphate + PA(i-12:0/a-13:0) => Pyrophosphate + CDP-DG(i-12:0/a-13:0); catalysed by Phosphatidate cytidylyltransferase 2 (CDS2)
5. CDP-DG(i-12:0/a-13:0) + Glycerol 3-phosphate => PGP(i-12:0/a-13:0) + Cytidine monophosphate; catalysed by CDP-diacylglycerol--glycerol-3-phosphate 3-phosphatidyltransferase, mitochondrial (PGS1)

Proteins:
Glycerol-3-phosphate dehydrogenase [NAD(+)], cytoplasmic (GPD1, P21695); 1-Acyl-sn-glycerol-3-phosphate acyltransferase epsilon (AGPAT5, Q9NUQ2); Phosphatidate cytidylyltransferase 2 (CDS2, O95674); CDP-diacylglycerol--glycerol-3-phosphate 3-phosphatidyltransferase, mitochondrial (PGS1, Q32NB8); Phosphatidylglycerophosphatase and protein-tyrosine phosphatase 1 (PTPMT1, Q8WUK0); Cardiolipin synthase (CRLS1, Q9UJA2); Glycerol-3-phosphate acyltransferase

Genes in the diagram:
GPAM

Metabolites:
Anteisotridecanoyl-CoA; CDP-DG(i-12:0/a-13:0); Coenzyme A; Cytidine monophosphate; Cytidine triphosphate; Dihydroxyacetone phosphate; Glycerol 3-phosphate; Hydrogen Ion; Isododecanoyl-CoA; LysoPA(i-12:0/0:0); NAD; NADH; PA(i-12:0/a-13:0); PG(16:0/16:0); PGP(i-12:0/a-13:0); Phosphate; Pyrophosphate; Water

References:
PMID 16678169, PMID 21173190, PMID 22409430, PMID 18238778, PMID 24549054, PMID 7772607, PMID 14702039, PMID 17974005